AGORA2 Escherichia coli KTE16: Fatty acid synthesis
Organism: Escherichia coli KTE16
133 reactions and 14 genes.

reaction | equation | compartment | EC | gene rule | PMID
10-methyl-trans-undec-2-enoyl-ACPNAD+ oxidoreductase (A-specific) | 10-methyl-trans-undec-2-enoyl-ACP + H+ + NADH -> 10-methyl-undecanoyl-ACP + NAD+ | cytosol | 1.3.1.9 | WCY_RS13990 | -
10-methyl-undecanoyl-ACPmalonyl-[acyl-carrier-protein] C-acyltransferase (decarboxylating) | 10-methyl-undecanoyl-ACP + H+ + Malonyl-[acyl-carrier protein] -> 12-methyl-3-oxo-tridecanoyl-ACP + acyl carrier protein + CO2 | cytosol | 2.3.1.41 | WCY_RS15160 and WCY_RS15180 | -
12-methyl-3-oxo-tridecanoyl-ACPNADP+ oxidoreductase | 12-methyl-3-oxo-tridecanoyl-ACP + H+ + NADPH <-> 12-methyl-3-hydroxy-tridecanoyl-ACP + NADP+ | cytosol | 1.1.1.100 | WCY_RS15170 or WCY_RS22195 | -
Fatty-acyl-ACP synthase (n-C14:0ACP), reversed | acyl carrier protein + CO2 + H2O + Myristoyl-ACP (n-C14:0ACP) + 2 NADP+ -> Dodecanoyl-ACP (n-C12:0ACP) + 3 H+ + Malonyl-[acyl-carrier protein] + 2 NADPH | cytosol | - | - | -
3-oxoacyl-[acyl-carrier-protein] synthase (n-C14:0) | Dodecanoyl-ACP (n-C12:0ACP) + H+ + Malonyl-[acyl-carrier protein] -> 3-Oxotetradecanoyl-[acyl-carrier protein] + acyl carrier protein + CO2 | cytosol | 2.3.1.41 | (WCY_RS15160 and WCY_RS15180) or WCY_RS08805 | -
3-oxoacyl-[acyl-carrier-protein] reductase (n-C14:0) | 3-Oxotetradecanoyl-[acyl-carrier protein] + H+ + NADPH <-> (R)-3-Hydroxytetradecanoyl-[acyl-carrier protein] + NADP+ | cytosol | 1.1.1.100 | WCY_RS22195 or WCY_RS15170 | -
3-hydroxyacyl-[acyl-carrier-protein] dehydratase (n-C14:0) | (R)-3-Hydroxytetradecanoyl-[acyl-carrier protein] -> H2O + trans-Tetradec-2-enoyl-[acyl-carrier protein] | cytosol | 4.2.1.59 | - | -
enoyl-[acyl-carrier-protein] reductase (NADH) (n-C14:0) | H+ + NADH + trans-Tetradec-2-enoyl-[acyl-carrier protein] -> Myristoyl-ACP (n-C14:0ACP) + NAD+ | cytosol | 1.3.1.9 | WCY_RS13990 | -
3-oxoacyl-[acyl-carrier-protein] synthase (n-C16:0) | H+ + Malonyl-[acyl-carrier protein] + Myristoyl-ACP (n-C14:0ACP) -> 3-Oxohexadecanoyl-[acyl-carrier protein] + acyl carrier protein + CO2 | cytosol | 2.3.1.41 | (WCY_RS15180 and WCY_RS15160) or WCY_RS08805 | -
3-oxoacyl-[acyl-carrier-protein] reductase (n-C16:0) | 3-Oxohexadecanoyl-[acyl-carrier protein] + H+ + NADPH <-> R-3-hydroxypalmitoyl-[acyl-carrier protein] + NADP+ | cytosol | 1.1.1.100 | WCY_RS15170 or WCY_RS22195 | -
3-hydroxyacyl-[acyl-carrier-protein] dehydratase (n-C16:0) | R-3-hydroxypalmitoyl-[acyl-carrier protein] -> H2O + trans-Hexadec-2-enoyl-[acyl-carrier protein] | cytosol | 4.2.1.59 | - | -
enoyl-[acyl-carrier-protein] reductase (NADH) (n-C16:0) | H+ + NADH + trans-Hexadec-2-enoyl-[acyl-carrier protein] -> NAD+ + Palmitoyl-ACP (n-C16:0ACP) | cytosol | 1.3.1.9 | WCY_RS13990 | -
3-oxoacyl-[acyl-carrier-protein] synthase (n-C18:0) | H+ + Malonyl-[acyl-carrier protein] + Palmitoyl-ACP (n-C16:0ACP) -> 3-Oxooctadecanoyl-[acyl-carrier protein] + acyl carrier protein + CO2 | cytosol | 2.3.1.41 | WCY_RS15160 and WCY_RS15180 | -
3-oxoacyl-[acyl-carrier-protein] reductase (n-C18:0) | 3-Oxooctadecanoyl-[acyl-carrier protein] + H+ + NADPH <-> (R)-3-Hydroxyoctadecanoyl-[acyl-carrier protein] + NADP+ | cytosol | 1.1.1.100 | WCY_RS22195 or WCY_RS15170 | -
3-hydroxyacyl-[acyl-carrier-protein] dehydratase (n-C18:0) | (R)-3-Hydroxyoctadecanoyl-[acyl-carrier protein] -> H2O + trans-octadec-2-enoyl-[acyl-carrier protein] | cytosol | 4.2.1.59 | - | -
enoyl-[acyl-carrier-protein] reductase (NADH) (n-C18:0) | H+ + NADH + trans-octadec-2-enoyl-[acyl-carrier protein] -> NAD+ + Octadecanoyl-ACP (n-C18:0ACP) | cytosol | 1.3.1.9 | WCY_RS13990 | -
3-oxoacyl-[acyl-carrier-protein] synthase (n-C10:0) | H+ + Malonyl-[acyl-carrier protein] + Octanoyl-ACP (n-C8:0ACP) -> 3-Oxodecanoyl-[acyl-carrier protein] + acyl carrier protein + CO2 | cytosol | 2.3.1.41 | (WCY_RS15160 and WCY_RS15180) or WCY_RS08805 | -
3-oxoacyl-[acyl-carrier-protein] reductase (n-C10:0) | 3-Oxodecanoyl-[acyl-carrier protein] + H+ + NADPH <-> (R)-3-Hydroxydecanoyl-[acyl-carrier protein] + NADP+ | cytosol | 1.1.1.100 | WCY_RS15170 or WCY_RS22195 | -
3-hydroxyacyl-[acyl-carrier-protein] dehydratase (n-C10:0) | (R)-3-Hydroxydecanoyl-[acyl-carrier protein] -> H2O + trans-Dec-2-enoyl-[acyl-carrier protein] | cytosol | 4.2.1.59 | - | -
enoyl-[acyl-carrier-protein] reductase (NADH) (n-C10:0) | H+ + NADH + trans-Dec-2-enoyl-[acyl-carrier protein] -> Decanoyl-ACP (n-C10:0ACP) + NAD+ | cytosol | 1.3.1.9 | WCY_RS13990 | -
3-oxoacyl-[acyl-carrier-protein] synthase (n-C12:0) | Decanoyl-ACP (n-C10:0ACP) + H+ + Malonyl-[acyl-carrier protein] -> 3-Oxododecanoyl-[acyl-carrier protein] + acyl carrier protein + CO2 | cytosol | 2.3.1.41 | (WCY_RS15160 and WCY_RS15180) or WCY_RS08805 | -
3-oxoacyl-[acyl-carrier-protein] reductase (n-C12:0) | 3-Oxododecanoyl-[acyl-carrier protein] + H+ + NADPH <-> (R)-3-Hydroxydodecanoyl-[acyl-carrier protein] + NADP+ | cytosol | 1.1.1.100 | WCY_RS22195 or WCY_RS15170 | -
3-hydroxyacyl-[acyl-carrier-protein] dehydratase (n-C12:0) | (R)-3-Hydroxydodecanoyl-[acyl-carrier protein] -> H2O + trans-Dodec-2-enoyl-[acyl-carrier protein] | cytosol | 4.2.1.59 | - | -
enoyl-[acyl-carrier-protein] reductase (NADH) (n-C12:0) | H+ + NADH + trans-Dodec-2-enoyl-[acyl-carrier protein] -> Dodecanoyl-ACP (n-C12:0ACP) + NAD+ | cytosol | 1.3.1.9 | WCY_RS13990 | -
10-methyl-dodecanoyl-ACPmalonyl-[acyl-carrier-protein] C-acyltransferase (decarboxylating) | 10-methyl-dodecanoyl-ACP + H+ + Malonyl-[acyl-carrier protein] -> 12-methyl-3-oxo-tetra-decanoyl-ACP + acyl carrier protein + CO2 | cytosol | 2.3.1.41 | WCY_RS15160 and WCY_RS15180 | -
12-methyl-3-oxo-tetra-decanoyl-ACPNADP+ oxidoreductase | 12-methyl-3-oxo-tetra-decanoyl-ACP + H+ + NADPH <-> 12-methyl-3-hydroxy-tetra-decanoyl-ACP + NADP+ | cytosol | 1.1.1.100 | WCY_RS22195 or WCY_RS15170 | -
12-methyl-3-hydroxy-tetra-decanoyl-ACP hydro-lyase | 12-methyl-3-hydroxy-tetra-decanoyl-ACP -> 12-methyl-trans-tetra-dec-2-enoyl-ACP + H2O | cytosol | 4.2.1.59 | - | -
12-methyl-trans-tetra-dec-2-enoyl-ACPNAD+ oxidoreductase (A-specific) | 12-methyl-trans-tetra-dec-2-enoyl-ACP + H+ + NADH -> 12-methyl-tetra-decanoyl-ACP + NAD+ | cytosol | 1.3.1.9 | WCY_RS13990 | -
12-methyl-tetra-decanoyl-ACPmalonyl-[acyl-carrier-protein] C-acyltransferase (decarboxylating) | 12-methyl-tetra-decanoyl-ACP + H+ + Malonyl-[acyl-carrier protein] -> 14-methyl-3-oxo-hexa-decanoyl-ACP + acyl carrier protein + CO2 | cytosol | 2.3.1.41 | WCY_RS15160 and WCY_RS15180 | -
14-methyl-3-oxo-hexa-decanoyl-ACPNADP+ oxidoreductase | 14-methyl-3-oxo-hexa-decanoyl-ACP + H+ + NADPH <-> 14-methyl-3-hydroxy-hexa-decanoyl-ACP + NADP+ | cytosol | 1.1.1.100 | WCY_RS15170 or WCY_RS22195 | -
14-methyl-3-hydroxy-hexa-decanoyl-ACP hydro-lyase | 14-methyl-3-hydroxy-hexa-decanoyl-ACP -> 14-methyl-trans-hexa-dec-2-enoyl-ACP + H2O | cytosol | 4.2.1.59 | - | -
14-methyl-trans-hexa-dec-2-enoyl-ACPNAD+ oxidoreductase (A-specific) | 14-methyl-trans-hexa-dec-2-enoyl-ACP + H+ + NADH -> 14-methyl-hexa-decanoyl-ACP + NAD+ | cytosol | 1.3.1.9 | WCY_RS13990 | -
11-methyl-dodecanoyl-ACPmalonyl-[acyl-carrier-protein] C-acyltransferase (decarboxylating) | 11-methyl-dodecanoyl-ACP + H+ + Malonyl-[acyl-carrier protein] -> 13-methyl-3-oxo-tetra-decanoyl-ACP + acyl carrier protein + CO2 | cytosol | 2.3.1.41 | WCY_RS15180 and WCY_RS15160 | -
13-methyl-3-oxo-tetra-decanoyl-ACPNADP+ oxidoreductase | 13-methyl-3-oxo-tetra-decanoyl-ACP + H+ + NADPH <-> 13-methyl-3-hydroxy-tetra-decanoyl-ACP + NADP+ | cytosol | 1.1.1.100 | WCY_RS15170 or WCY_RS22195 | -
13-methyl-3-hydroxy-tetra-decanoyl-ACP hydro-lyase | 13-methyl-3-hydroxy-tetra-decanoyl-ACP -> 13-methyl-trans-tetra-dec-2-enoyl-ACP + H2O | cytosol | 4.2.1.59 | - | -
13-methyl-trans-tetra-dec-2-enoyl-ACPNAD+ oxidoreductase (A-specific) | 13-methyl-trans-tetra-dec-2-enoyl-ACP + H+ + NADH -> 13-methyl-tetra-decanoyl-ACP + NAD+ | cytosol | 1.3.1.9 | WCY_RS13990 | -
13-methyl-tetra-decanoyl-ACPmalonyl-[acyl-carrier-protein] C-acyltransferase (decarboxylating) | 13-methyl-tetra-decanoyl-ACP + H+ + Malonyl-[acyl-carrier protein] -> 15-methyl-3-oxo-hexa-decanoyl-ACP + acyl carrier protein + CO2 | cytosol | 2.3.1.41 | WCY_RS15180 and WCY_RS15160 | -
15-methyl-3-oxo-hexa-decanoyl-ACPNADP+ oxidoreductase | 15-methyl-3-oxo-hexa-decanoyl-ACP + H+ + NADPH <-> 15-methyl-3-hydroxy-hexa-decanoyl-ACP + NADP+ | cytosol | 1.1.1.100 | WCY_RS22195 or WCY_RS15170 | -
15-methyl-3-hydroxy-hexa-decanoyl-ACP hydro-lyase | 15-methyl-3-hydroxy-hexa-decanoyl-ACP -> 15-methyl-trans-hexa-dec-2-enoyl-ACP + H2O | cytosol | 4.2.1.59 | - | -
15-methyl-trans-hexa-dec-2-enoyl-ACPNAD+ oxidoreductase (A-specific) | 15-methyl-trans-hexa-dec-2-enoyl-ACP + H+ + NADH -> 15-methyl-hexa-decanoyl-ACP + NAD+ | cytosol | 1.3.1.9 | WCY_RS13990 | -
12-methyl-tridecanoyl-ACPmalonyl-[acyl-carrier-protein] C-acyltransferase (decarboxylating) | 12-methyl-tridecanoyl-ACP + H+ + Malonyl-[acyl-carrier protein] -> 14-methyl-3-oxo-pentadecanoyl-ACP + acyl carrier protein + CO2 | cytosol | 2.3.1.41 | WCY_RS15160 and WCY_RS15180 | -
14-methyl-3-oxo-pentadecanoyl-ACPNADP+ oxidoreductase | 14-methyl-3-oxo-pentadecanoyl-ACP + H+ + NADPH <-> 14-methyl-3-hydroxy-pentadecanoyl-ACP + NADP+ | cytosol | 1.1.1.100 | WCY_RS15170 or WCY_RS22195 | -
2-methylpropionyl-ACPmalonyl-[acyl-carrier-protein] C-acyltransferase (decarboxylating) | 2-methylpropionyl-ACP,isobutyryl-ACP + H+ + Malonyl-[acyl-carrier protein] -> 4-methyl-3-oxo-pentanoyl-ACP + acyl carrier protein + CO2 | cytosol | 2.3.1.41 | WCY_RS15160 and WCY_RS15180 | -
4-methyl-3-oxo-pentanoyl-ACPNADP+ oxidoreductase | 4-methyl-3-oxo-pentanoyl-ACP + H+ + NADPH <-> 4-methyl-3-hydroxy-pentanoyl-ACP + NADP+ | cytosol | 1.1.1.100 | WCY_RS22195 or WCY_RS15170 | -
3-methylbutanoyl-ACPmalonyl-[acyl-carrier-protein] C-acyltransferase (decarboxylating) | 3-methylbutanoyl-ACP,isovaleryl-ACP + H+ + Malonyl-[acyl-carrier protein] -> 5-methyl-3-oxo-hexanoyl-ACP + acyl carrier protein + CO2 | cytosol | 2.3.1.41 | WCY_RS15160 and WCY_RS15180 | -
5-methyl-3-oxo-hexanoyl-ACPNADP+ oxidoreductase | 5-methyl-3-oxo-hexanoyl-ACP + H+ + NADPH <-> 5-methyl-3-hydroxy-hexanoyl-ACP + NADP+ | cytosol | 1.1.1.100 | WCY_RS22195 or WCY_RS15170 | -
5-methyl-3-hydroxy-hexanoyl-ACP hydro-lyase | 5-methyl-3-hydroxy-hexanoyl-ACP -> 5-methyl-trans-hex-2-enoyl-ACP + H2O | cytosol | 4.2.1.59 | - | -
5-methyl-trans-hex-2-enoyl-ACPNAD+ oxidoreductase (A-specific) | 5-methyl-trans-hex-2-enoyl-ACP + H+ + NADH -> 5-methyl-hexanoyl-ACP + NAD+ | cytosol | 1.3.1.9 | WCY_RS13990 | -
5-methyl-hexanoyl-ACPmalonyl-[acyl-carrier-protein] C-acyltransferase (decarboxylating) | 5-methyl-hexanoyl-ACP + H+ + Malonyl-[acyl-carrier protein] -> 7-methyl-3-oxo-octanoyl-ACP + acyl carrier protein + CO2 | cytosol | 2.3.1.41 | WCY_RS15180 and WCY_RS15160 | -
7-methyl-3-oxo-octanoyl-ACPNADP+ oxidoreductase | 7-methyl-3-oxo-octanoyl-ACP + H+ + NADPH <-> 7-methyl-3-hydroxy-octanoyl-ACP + NADP+ | cytosol | 1.1.1.100 | WCY_RS22195 or WCY_RS15170 | -
7-methyl-3-hydroxy-octanoyl-ACP hydro-lyase | 7-methyl-3-hydroxy-octanoyl-ACP -> 7-methyl-trans-oct-2-enoyl-ACP + H2O | cytosol | 4.2.1.59 | - | -
7-methyl-trans-oct-2-enoyl-ACPNAD+ oxidoreductase (A-specific) | 7-methyl-trans-oct-2-enoyl-ACP + H+ + NADH -> 7-methyl-octanoyl-ACP + NAD+ | cytosol | 1.3.1.9 | WCY_RS13990 | -
7-methyl-octanoyl-ACPmalonyl-[acyl-carrier-protein] C-acyltransferase (decarboxylating) | 7-methyl-octanoyl-ACP + H+ + Malonyl-[acyl-carrier protein] -> 9-methyl-3-oxo-decanoyl-ACP + acyl carrier protein + CO2 | cytosol | 2.3.1.41 | WCY_RS15160 and WCY_RS15180 | -
9-methyl-3-oxo-decanoyl-ACPNADP+ oxidoreductase | 9-methyl-3-oxo-decanoyl-ACP + H+ + NADPH <-> 9-methyl-3-hydroxy-decanoyl-ACP + NADP+ | cytosol | 1.1.1.100 | WCY_RS15170 or WCY_RS22195 | -
9-methyl-3-hydroxy-decanoyl-ACP hydro-lyase | 9-methyl-3-hydroxy-decanoyl-ACP -> 9-methyl-trans-dec-2-enoyl-ACP + H2O | cytosol | 4.2.1.59 | - | -
9-methyl-trans-dec-2-enoyl-ACPNAD+ oxidoreductase (A-specific) | 9-methyl-trans-dec-2-enoyl-ACP + H+ + NADH -> 9-methyl-decanoyl-ACP + NAD+ | cytosol | 1.3.1.9 | WCY_RS13990 | -
9-methyl-decanoyl-ACPmalonyl-[acyl-carrier-protein] C-acyltransferase (decarboxylating) | 9-methyl-decanoyl-ACP + H+ + Malonyl-[acyl-carrier protein] -> 11-methyl-3-oxo-dodecanoyl-ACP + acyl carrier protein + CO2 | cytosol | 2.3.1.41 | WCY_RS15160 and WCY_RS15180 | -
11-methyl-3-oxo-dodecanoyl-ACPNADP+ oxidoreductase | 11-methyl-3-oxo-dodecanoyl-ACP + H+ + NADPH <-> 11-methyl-3-hydroxy-dodecanoyl-ACP + NADP+ | cytosol | 1.1.1.100 | WCY_RS22195 or WCY_RS15170 | -
11-methyl-3-hydroxy-dodecanoyl-ACP hydro-lyase | 11-methyl-3-hydroxy-dodecanoyl-ACP -> 11-methyl-trans-dodec-2-enoyl-ACP + H2O | cytosol | 4.2.1.59 | - | -
11-methyl-trans-dodec-2-enoyl-ACPNAD+ oxidoreductase (A-specific) | 11-methyl-trans-dodec-2-enoyl-ACP + H+ + NADH -> 11-methyl-dodecanoyl-ACP + NAD+ | cytosol | 1.3.1.9 | WCY_RS13990 | -
4-methyl-3-oxo-hexanoyl-ACPmalonyl-[acyl-carrier-protein] C-acyltransferase (decarboxylating) | 2-methylbutanoyl-ACP,2-methylbutyryl-ACP + H+ + Malonyl-[acyl-carrier protein] -> 4-methyl-3-oxo-hexanoyl-ACP + acyl carrier protein + CO2 | cytosol | 2.3.1.41 | WCY_RS15180 and WCY_RS15160 | -
4-methyl-3-oxo-hexanoyl-ACPNADP+ oxidoreductase | 4-methyl-3-oxo-hexanoyl-ACP + H+ + NADPH <-> 4-methyl-3-hydroxy-hexanoyl-ACP + NADP+ | cytosol | 1.1.1.100 | WCY_RS22195 or WCY_RS15170 | -
4-methyl-3-hydroxy-hexanoyl-ACP hydro-lyase | 4-methyl-3-hydroxy-hexanoyl-ACP -> 4-methyl-trans-hex-2-enoyl-ACP + H2O | cytosol | 4.2.1.59 | - | -
4-methyl-trans-hex-2-enoyl-ACPNAD+ oxidoreductase (A-specific) | 4-methyl-trans-hex-2-enoyl-ACP + H+ + NADH -> 4-methyl-hexanoyl-ACP + NAD+ | cytosol | 1.3.1.9 | WCY_RS13990 | -
4-methyl-hexanoyl-ACPmalonyl-[acyl-carrier-protein] C-acyltransferase (decarboxylating) | 4-methyl-hexanoyl-ACP + H+ + Malonyl-[acyl-carrier protein] -> 6-methyl-3-oxo-octanoyl-ACP + acyl carrier protein + CO2 | cytosol | 2.3.1.41 | WCY_RS15180 and WCY_RS15160 | -
6-methyl-3-oxo-octanoyl-ACPNADP+ oxidoreductase | 6-methyl-3-oxo-octanoyl-ACP + H+ + NADPH <-> 6-methyl-3-hydroxy-octanoyl-ACP + NADP+ | cytosol | 1.1.1.100 | WCY_RS15170 or WCY_RS22195 | -
6-methyl-3-hydroxy-octanoyl-ACP hydro-lyase | 6-methyl-3-hydroxy-octanoyl-ACP -> 6-methyl-trans-oct-2-enoyl-ACP + H2O | cytosol | 4.2.1.59 | - | -
6-methyl-trans-oct-2-enoyl-ACPNAD+ oxidoreductase (A-specific) | 6-methyl-trans-oct-2-enoyl-ACP + H+ + NADH -> 6-methyl-octanoyl-ACP + NAD+ | cytosol | 1.3.1.9 | WCY_RS13990 | -
6-methyl-octanoyl-ACPmalonyl-[acyl-carrier-protein] C-acyltransferase (decarboxylating) | 6-methyl-octanoyl-ACP + H+ + Malonyl-[acyl-carrier protein] -> 8-methyl-3-oxo-decanoyl-ACP + acyl carrier protein + CO2 | cytosol | 2.3.1.41 | WCY_RS15180 and WCY_RS15160 | -
8-methyl-3-oxo-decanoyl-ACPNADP+ oxidoreductase | 8-methyl-3-oxo-decanoyl-ACP + H+ + NADPH <-> 8-methyl-3-hydroxy-decanoyl-ACP + NADP+ | cytosol | 1.1.1.100 | WCY_RS22195 or WCY_RS15170 | -
8-methyl-3-hydroxy-decanoyl-ACP hydro-lyase | 8-methyl-3-hydroxy-decanoyl-ACP -> 8-methyl-trans-dec-2-enoyl-ACP + H2O | cytosol | 4.2.1.59 | - | -
8-methyl-trans-dec-2-enoyl-ACPNAD+ oxidoreductase (A-specific) | 8-methyl-trans-dec-2-enoyl-ACP + H+ + NADH -> 8-methyl-decanoyl-ACP + NAD+ | cytosol | 1.3.1.9 | WCY_RS13990 | -
8-methyl-decanoyl-ACPmalonyl-[acyl-carrier-protein] C-acyltransferase (decarboxylating) | 8-methyl-decanoyl-ACP + H+ + Malonyl-[acyl-carrier protein] -> 10-methyl-3-oxo-dodecanoyl-ACP + acyl carrier protein + CO2 | cytosol | 2.3.1.41 | WCY_RS15160 and WCY_RS15180 | -
10-methyl-3-oxo-dodecanoyl-ACPNADP+ oxidoreductase | 10-methyl-3-oxo-dodecanoyl-ACP + H+ + NADPH <-> 10-methyl-3-hydroxy-dodecanoyl-ACP + NADP+ | cytosol | 1.1.1.100 | WCY_RS15170 or WCY_RS22195 | -
10-methyl-3-hydroxy-dodecanoyl-ACP hydro-lyase | 10-methyl-3-hydroxy-dodecanoyl-ACP -> 10-methyl-trans-dodec-2-enoyl-ACP + H2O | cytosol | 4.2.1.59 | - | -
10-methyl-trans-dodec-2-enoyl-ACPNAD+ oxidoreductase (A-specific) | 10-methyl-trans-dodec-2-enoyl-ACP + H+ + NADH -> 10-methyl-dodecanoyl-ACP + NAD+ | cytosol | 1.3.1.9 | WCY_RS13990 | -
4-methyl-pentanoyl-ACPmalonyl-[acyl-carrier-protein] C-acyltransferase (decarboxylating) | 4-methyl-pentanoyl-ACP + H+ + Malonyl-[acyl-carrier protein] -> 6-methyl-3-oxo-heptanoyl-ACP + acyl carrier protein + CO2 | cytosol | 2.3.1.41 | WCY_RS15180 and WCY_RS15160 | -
6-methyl-3-oxo-heptanoyl-ACPNADP+ oxidoreductase | 6-methyl-3-oxo-heptanoyl-ACP + H+ + NADPH <-> 6-methyl-3-hydroxy-heptanoyl-ACP + NADP+ | cytosol | 1.1.1.100 | WCY_RS15170 or WCY_RS22195 | -
3-oxoacyl-[acyl-carrier-protein] synthase (n-C6:0) | Butyryl-ACP (n-C4:0ACP) + H+ + Malonyl-[acyl-carrier protein] -> 3-Oxohexanoyl-[acyl-carrier protein] + acyl carrier protein + CO2 | cytosol | 2.3.1.41 | (WCY_RS15180 and WCY_RS15160) or WCY_RS08805 | -
3-oxoacyl-[acyl-carrier-protein] reductase (n-C6:0) | 3-Oxohexanoyl-[acyl-carrier protein] + H+ + NADPH <-> (R)-3-Hydroxyhexanoyl-[acyl-carrier protein] + NADP+ | cytosol | 1.1.1.100 | WCY_RS22195 or WCY_RS15170 | -
3-hydroxyacyl-[acyl-carrier-protein] dehydratase (n-C6:0) | (R)-3-Hydroxyhexanoyl-[acyl-carrier protein] -> H2O + trans-Hex-2-enoyl-[acyl-carrier protein] | cytosol | 4.2.1.59 | - | -
enoyl-[acyl-carrier-protein] reductase (NADH) (n-C6:0) | H+ + NADH + trans-Hex-2-enoyl-[acyl-carrier protein] -> Hexanoyl-ACP (n-C6:0ACP) + NAD+ | cytosol | 1.3.1.9 | WCY_RS13990 | -
3-oxoacyl-[acyl-carrier-protein] synthase (n-C8:0) | H+ + Hexanoyl-ACP (n-C6:0ACP) + Malonyl-[acyl-carrier protein] -> 3-Oxooctanoyl-[acyl-carrier protein] + acyl carrier protein + CO2 | cytosol | 2.3.1.41 | (WCY_RS15180 and WCY_RS15160) or WCY_RS08805 | -
3-oxoacyl-[acyl-carrier-protein] reductase (n-C8:0) | 3-Oxooctanoyl-[acyl-carrier protein] + H+ + NADPH <-> (R)-3-Hydroxyoctanoyl-[acyl-carrier protein] + NADP+ | cytosol | 1.1.1.100 | WCY_RS22195 or WCY_RS15170 | -
3-hydroxyacyl-[acyl-carrier-protein] dehydratase (n-C8:0) | (R)-3-Hydroxyoctanoyl-[acyl-carrier protein] -> H2O + trans-Oct-2-enoyl-[acyl-carrier protein] | cytosol | 4.2.1.59 | - | -
enoyl-[acyl-carrier-protein] reductase (NADH) (n-C8:0) | H+ + NADH + trans-Oct-2-enoyl-[acyl-carrier protein] -> NAD+ + Octanoyl-ACP (n-C8:0ACP) | cytosol | 1.3.1.9 | WCY_RS13990 | -
6-methyl-heptanoyl-ACPmalonyl-[acyl-carrier-protein] C-acyltransferase (decarboxylating) | 6-methyl-heptanoyl-ACP + H+ + Malonyl-[acyl-carrier protein] -> 8-methyl-3-oxo-nonanoyl-ACP + acyl carrier protein + CO2 | cytosol | 2.3.1.41 | WCY_RS15180 and WCY_RS15160 | -
8-methyl-3-oxo-nonanoyl-ACPNADP+ oxidoreductase | 8-methyl-3-oxo-nonanoyl-ACP + H+ + NADPH <-> 8-methyl-3-hydroxy-nonanoyl-ACP + NADP+ | cytosol | 1.1.1.100 | WCY_RS22195 or WCY_RS15170 | -
8-methyl-nonanoyl-ACPmalonyl-[acyl-carrier-protein] C-acyltransferase (decarboxylating) | 8-methyl-nonanoyl-ACP + H+ + Malonyl-[acyl-carrier protein] -> 10-methyl-3-oxo-undecanoyl-ACP + acyl carrier protein + CO2 | cytosol | 2.3.1.41 | WCY_RS15180 and WCY_RS15160 | -
10-methyl-3-oxo-undecanoyl-ACPNADP+ oxidoreductase | 10-methyl-3-oxo-undecanoyl-ACP + H+ + NADPH <-> 10-methyl-3-hydroxy-undecanoyl-ACP + NADP+ | cytosol | 1.1.1.100 | WCY_RS15170 or WCY_RS22195 | -
beta-ketoacyl-ACP synthase | Acetyl-ACP + H+ + Malonyl-[acyl-carrier protein] -> acyl carrier protein + Acetoacetyl-ACP + CO2 | cytosol | 2.3.1.41 | (WCY_RS15180 and WCY_RS15160) or WCY_RS08805 | -
3-oxoacyl-[acyl-carrier-protein] reductase (n-C4:0) | Acetoacetyl-ACP + H+ + NADPH <-> (3R)-3-Hydroxyacyl-[acyl-carrier protein] + NADP+ | cytosol | 1.1.1.100 | WCY_RS15170 or WCY_RS22195 | -
3-hydroxyacyl-[acyl-carrier-protein] dehydratase (n-C4:0) | (3R)-3-Hydroxyacyl-[acyl-carrier protein] -> But-2-enoyl-[acyl-carrier protein] + H2O | cytosol | 4.2.1.59 | - | -
enoyl-[acyl-carrier-protein] reductase (NADH) (n-C4:0) | But-2-enoyl-[acyl-carrier protein] + H+ + NADH -> Butyryl-ACP (n-C4:0ACP) + NAD+ | cytosol | 1.3.1.9 | WCY_RS13990 | -
12-methyl-trans-tridec-2-enoyl-ACPNAD+ oxidoreductase (A-specific) | 12-methyl-trans-tridec-2-enoyl-ACP + H+ + NADH -> 12-methyl-tridecanoyl-ACP + NAD+ | cytosol | 1.3.1.9 | WCY_RS13990 | -
14-methyl-trans-pentadec-2-enoyl-ACPNAD+ oxidoreductase (A-specific) | 14-methyl-trans-pentadec-2-enoyl-ACP + H+ + NADH -> 14-methyl-pentadecanoyl-ACP + NAD+ | cytosol | 1.3.1.9 | WCY_RS13990 | -
4-methyl-trans-pent-2-enoyl-ACPNAD+ oxidoreductase (A-specific) | 4-methyl-trans-pent-2-enoyl-ACP + H+ + NADH -> 4-methyl-pentanoyl-ACP + NAD+ | cytosol | 1.3.1.9 | WCY_RS13990 | -
6-methyl-trans-hept-2-enoyl-ACPNAD+ oxidoreductase (A-specific) | 6-methyl-trans-hept-2-enoyl-ACP + H+ + NADH -> 6-methyl-heptanoyl-ACP + NAD+ | cytosol | 1.3.1.9 | WCY_RS13990 | -
8-methyl-trans-non-2-enoyl-ACPNAD+ oxidoreductase (A-specific) | 8-methyl-trans-non-2-enoyl-ACP + H+ + NADH -> 8-methyl-nonanoyl-ACP + NAD+ | cytosol | 1.3.1.9 | WCY_RS13990 | -
3-hydroxyacyl-CoA dehydratase (3-hydroxyisobutyryl-CoA) | 2-Methylprop-2-enoyl-CoA + H2O -> (S)-3-Hydroxyisobutyryl-CoA | cytosol | 4.2.1.17 | WCY_RS00030 or WCY_RS08720 or WP_000999668.1 | -
3-hydroxyacyl-CoA ((R)-3-hydroxybutanoyl-CoA) | (R)-3-hydroxybutanoyl-CoA(4-) <-> crotonoyl-CoA(4-) + H2O | cytosol | 4.2.1.55 | WCY_RS22205 | -
3-hydroxyacyl-CoA dehydratase (3-hydroxybutanoyl-CoA) | (S)-3-hydroxybutanoyl-CoA(4-) <-> crotonoyl-CoA(4-) + H2O | cytosol | 4.2.1.17 | WP_000999668.1 or WCY_RS00030 or WCY_RS08720 | -
2-Methylprop-2-enoyl-CoA (2-Methylbut-2-enoyl-CoA) | 2-methylcrotonoyl-CoA(4-) + H2O <-> (2S,3S)-3-hydroxy-2-methylbutanoyl-CoA(4-) | cytosol | 4.2.1.17 | WCY_RS00030 or WCY_RS08720 or WP_000999668.1 | -
3-hydroxyacyl-CoA dehydrogenase (2-Methylacetoacetyl-CoA) | (2S,3S)-3-hydroxy-2-methylbutanoyl-CoA(4-) + NAD+ <-> 2-methylacetoacetyl-CoA(4-) + H+ + NADH | cytosol | 1.1.1.35 | ((WCY_RS00030 or WCY_RS08720) and unknown gene) or (WCY_RS08720 or WCY_RS00030) | -
Fatty-Acid- Coenzyme A Ligase (Tetradecanoate) | ATP + CoA + tetradecanoate (n-C14:0) -> AMP + Diphosphate + Tetradecanoyl-CoA (n-C14:0CoA) | cytosol | 6.2.1.3 | WP_001295492.1 or WCY_RS12000 | -
C160 Fatty Acid Activation | ATP + CoA + Hexadecanoate (n-C16:0) -> AMP + Palmitoyl-CoA (n-C16:0CoA) + Diphosphate | cytosol | 6.2.1.3 | WCY_RS12000 or WP_001295492.1 | -
Fatty-Acid- Coenzyme A Ligase (Hexadecenoate) | ATP + CoA + Hexadecenoate (n-C16:1) <-> AMP + Hexadecenoyl-CoA (n-C16:1CoA) + Diphosphate | cytosol | - | WP_001295492.1 or WCY_RS12000 | -
C180 Fatty Acid Activation | ATP + CoA + octadecanoate (n-C18:0) -> AMP + Diphosphate + Stearoyl-CoA (n-C18:0CoA) | cytosol | 6.2.1.3 | WP_001295492.1 or WCY_RS12000 | -
C181 Fatty Acid Activation | ATP + CoA + octadecenoate (n-C18:1) -> AMP + Octadecenoyl-CoA (n-C18:1CoA) + Diphosphate | cytosol | 6.2.1.3 | WCY_RS12000 or WP_001295492.1 | -
fatty-acid--CoA ligase (ANTEISO15) | ATP + CoA + Fatty acid (Anteiso-C15:0) <-> fa4coa,Anteiso-C15:0 CoA Anteisopentadecanoyl-CoA + AMP + Diphosphate | cytosol | 6.2.1.3 | WP_001295492.1 or WCY_RS12000 | -
fatty-acid--CoA ligase (ANTEISO17) | ATP + CoA + Fatty acid (Anteiso-C17:0) <-> fa12coa,Anteiso-C17:0 CoA Anteisoheptadecanoyl-CoA + AMP + Diphosphate | cytosol | 6.2.1.3 | WP_001295492.1 or WCY_RS12000 | -
fatty-acid--CoA ligase (ISO14) | ATP + CoA + Fatty acid (Iso-C14:0) <-> AMP + fa1coa,Iso-C14:0 CoA Isotetradecanoyl-CoA + Diphosphate | cytosol | 6.2.1.3 | WCY_RS12000 or WP_001295492.1 | -
fatty-acid--CoA ligase (ISO15) | ATP + CoA + Fatty acid (Iso-C15:0) <-> AMP + fa3coa,Iso-C15:0 CoA Isopentadecanoyl-CoA + Diphosphate | cytosol | 6.2.1.3 | WP_001295492.1 or WCY_RS12000 | -
fatty-acid--CoA ligase (ISO16) | ATP + CoA + Fatty acid (iso-C16:0) <-> AMP + fa6coa,Iso-C16:0 CoA Isohexadecanoyl-CoA + Diphosphate | cytosol | 6.2.1.3 | WP_001295492.1 or WCY_RS12000 | -
fatty-acid--CoA ligase (ISO17) | ATP + CoA + Fatty acid (Iso-C17:0) <-> AMP + fa11coa, Iso-C17:0 CoA Isoheptadecanoyl-CoA + Diphosphate | cytosol | 6.2.1.3 | WCY_RS12000 or WP_001295492.1 | -
3-hydroxyacyl-CoA dehydrogenase (acetoacetyl-CoA) | Acetoacetyl-CoA + H+ + NADH <-> (S)-3-hydroxybutanoyl-CoA(4-) + NAD+ | cytosol | 1.1.1.35 | (unknown gene and (WCY_RS08720 or WCY_RS00030)) or (WCY_RS00030 or WCY_RS08720) | -
3-hydroxyacyl-CoA dehydrogenase (3-oxohexanoyl-CoA) | 3-Oxohexanoyl-CoA + H+ + NADH <-> (S)-3-Hydroxyhexanoyl-CoA + NAD+ | cytosol | 1.1.1.35 | ((WCY_RS00030 or WCY_RS08720) and unknown gene) or (WCY_RS08720 or WCY_RS00030) | -
3-hydroxyacyl-CoA dehydrogenase (3-oxooctanoyl-CoA) | 3-Oxooctanoyl-CoA + H+ + NADH <-> (S)-3-Hydroxyoctanoyl-CoA + NAD+ | cytosol | 1.1.1.35 | ((WCY_RS00030 or WCY_RS08720) and unknown gene) or (WCY_RS00030 or WCY_RS08720) | -
3-hydroxyacyl-CoA dehydratase (3-hydroxyoctanoyl-CoA) | (S)-3-Hydroxyoctanoyl-CoA <-> H2O + trans-Oct-2-enoyl-CoA | cytosol | 4.2.1.17 | WP_000999668.1 or WCY_RS00030 or WCY_RS08720 | -
3-hydroxyacyl-CoA dehydrogenase (3-oxodecanoyl-CoA) | 3-Oxodecanoyl-CoA + H+ + NADH <-> (S)-3-Hydroxydecanoyl-CoA + NAD+ | cytosol | 1.1.1.35 | ((WCY_RS00030 or WCY_RS08720) and unknown gene) or (WCY_RS08720 or WCY_RS00030) | -
3-hydroxyacyl-CoA dehydratase (3-hydroxydecanoyl-CoA) | (S)-3-Hydroxydecanoyl-CoA <-> trans-Dec-2-enoyl-CoA + H2O | cytosol | 4.2.1.17 | WP_000999668.1 or WCY_RS08720 or WCY_RS00030 | -
3-hydroxyacyl-CoA dehydrogenase (3-oxododecanoyl-CoA) | 3-Oxododecanoyl-CoA + H+ + NADH <-> (S)-3-Hydroxydodecanoyl-CoA + NAD+ | cytosol | 1.1.1.35 | (unknown gene and (WCY_RS00030 or WCY_RS08720)) or (WCY_RS00030 or WCY_RS08720) | -
3-hydroxyacyl-CoA dehydratase (3-hydroxydodecanoyl-CoA) | (S)-3-Hydroxydodecanoyl-CoA <-> trans-Dodec-2-enoyl-CoA + H2O | cytosol | 4.2.1.17 | WP_000999668.1 or WCY_RS08720 or WCY_RS00030 | -
3-hydroxyacyl-CoA dehydrogenase (3-oxotetradecanoyl-CoA) | 3-Oxotetradecanoyl-CoA + H+ + NADH <-> (S)-3-Hydroxytetradecanoyl-CoA + NAD+ | cytosol | 1.1.1.35 | ((WCY_RS08720 or WCY_RS00030) and unknown gene) or (WCY_RS00030 or WCY_RS08720) | -
3-hydroxyacyl-CoA dehydratase (3-hydroxytetradecanoyl-CoA) | (S)-3-Hydroxytetradecanoyl-CoA <-> H2O + trans-Tetradec-2-enoyl-CoA | cytosol | 4.2.1.17 | WCY_RS08720 or WCY_RS00030 or WP_000999668.1 | -
3-hydroxyacyl-CoA dehydrogenase (3-oxohexadecanoyl-CoA) | 3-oxopalmitoyl-CoA(4-) + H+ + NADH <-> (S)-3-Hydroxyhexadecanoyl-CoA + NAD+ | cytosol | 1.1.1.35 | (unknown gene and (WCY_RS00030 or WCY_RS08720)) or (WCY_RS00030 or WCY_RS08720) | -
3-hydroxyacyl-CoA dehydratase (3-hydroxyhexadecanoyl-CoA) | (S)-3-Hydroxyhexadecanoyl-CoA <-> H2O + trans-Hexadec-2-enoyl-CoA | cytosol | 4.2.1.17 | WP_000999668.1 or WCY_RS00030 or WCY_RS08720 | -
3-hydroxyadipyl-CoA dehydrogenase (NADH) | (3S)-3-Hydroxyadipyl-CoA + NAD+ -> H+ + NADH + 3-Oxoadipyl-CoA | cytosol | 1.1.1.35 | (unknown gene and (WCY_RS08720 or WCY_RS00030)) or (WCY_RS08720 or WCY_RS00030) | -
Palmitoyl Coenzyme A Hydrolase | docosanoylcoa + H2O <-> CoA + Behenic acid + H+ | cytosol | - | WCY_RS09635 or WCY_RS18875 | -
Palmitoyl Coenzyme A Hydrolase | H2O + tetracosanoyl-CoA (n-C24:0CoA) <-> CoA + H+ + lignocerate | cytosol | 3.1.2.2 | WCY_RS18875 or WCY_RS09635 | -
RE3237 | H2O + nervonyl coenzyme A <-> CoA + H+ + nervonate | cytosol | - | WCY_RS18875 or WCY_RS09635 | -
RE3238 | 11-cis-eicosenoyl-CoA + H2O <-> Eicosenoic acid + CoA + H+ | cytosol | - | WCY_RS18875 or WCY_RS09635 | -
RE3239 | cis-13-docosenoyl-CoA + H2O <-> CoA + docosenoic acid (C22:1) + H+ | cytosol | - | WCY_RS09635 or WCY_RS18875 | -